One subsystem of E_coli_UTI89 (behzadk/ParaGEM), a genome-scale metabolic model of an organism or community that the file does not name: 6 reactions and 6 genes.
The model file names no subsystems; reactions are grouped by the subsystem or pathway that their identifiers have in BiGG, VMH, KEGG or MetaCyc, so a group may be only a fragment of its pathway.

1. Lysine oxygenase, EC 1.13.12.2
   L-Lysine + O2 -> CO2 + H+ + H2O + 5-Aminopentanamide  (cytosol)

2. APENTAMAH, EC 3.5.1.30
   H2O + 5-Aminopentanamide -> 5-Aminopentanoate + Ammonia  (cytosol)
   Genes: ABE06129_1

3. 5-aminopentanoate:2-oxoglutarate aminotransferase, EC 2.6.1.48
   2-Oxoglutarate + 5-Aminopentanoate <-> L-Glutamate + 5-Oxopentanoate  (cytosol)
   Genes: ABE08473_1

4. Glutarate-semialdehyde:NAD+ oxidoreductase, EC 1.2.1.20
   H2O + Nicotinamide adenine dinucleotide + 5-Oxopentanoate -> 2 H+ + Nicotinamide adenine dinucleotide - reduced + Glutarate  (cytosol)
   Genes: ABE06127_1 or ABE08472_1

5. Glutaryl-CoA synthetase, EC 6.2.1.6
   ATP + Coenzyme A + Glutarate -> ADP + Phosphate + Glutaryl-CoA  (cytosol)
   Genes: ABE06217_1

6. Glutaryl-CoA dehydrogenase (citosol), EC 1.3.99.7
   Flavin adenine dinucleotide oxidized + H+ + Glutaryl-CoA -> Crotonoyl-CoA + CO2 + Flavin adenine dinucleotide reduced  (cytosol)
   Genes: ABE07686_1

Subsystem: Lysine metabolism